Riboflavin metabolism in an organism or community that the file does not name
Subsystem of SRR9206468.asm1 (Gibbons-Lab/2021_microbiome_course_data), a genome-scale metabolic model of an organism or community that the file does not name. It holds 3 reactions and 4 genes.
The model file names no subsystems; reactions are grouped by the subsystem or pathway that their identifiers have in BiGG, VMH, KEGG or MetaCyc, so a group may be only a fragment of its pathway.

reaction | equation | compartment | EC | gene rule | PMID
Acid phosphatase (FMN) | FMN C17H19N4O9P + H2O => Phosphate + Riboflavin C17H20N4O6 | cytosol | 3.1.3.102, 3.1.3.2 | k141_37_27 or k141_80_25 | -
GTP cyclohydrolase II | GTP + 3 H2O => 2 5 Diamino 6 hydroxy 4 5 phosphoribosylamino pyrimidine + Formate + 2 H+ + Diphosphate | cytosol | - | k141_130_24 | -
Diaminohydroxyphosphoribosylaminopyrimidine deaminase | 2 5 Diamino 6 hydroxy 4 5 phosphoribosylamino pyrimidine + H2O + H+ => 5-Amino-6-(5'-phosphoribosylamino)uracil + Ammonium | cytosol | - | k141_29_38 | -

Genes: k141_37_27, k141_80_25, k141_29_38, k141_130_24